# Quorum sensing - Pseudomonas sp. MT-1
KEGG pathway psmt02024
Organism: Pseudomonas sp. MT-1 (Prokaryotes > Bacteria > other Gammaproteobacteria > Pseudomonas)
Derived from the reference map by orthology, which does not show that the pathway is active here.
Class: Cellular Processes > Cellular community - prokaryotes

Interactions and regulation (reference wiring, genes placed by orthology):
- MT1_3867 [qseC]/MT1_4067 [qseC]/MT1_4329 [qseC] activates MT1_3866 [qseB]/MT1_4066 [qseB]/MT1_4330 [qseB] and MT1_2394 [kdpE] by phosphorylation.
- MT1_4160 [crp] induces expression of MT1_0183 [zur].

Genes:
- MT1_1105: RNA-binding protein Hfq [K03666]
- MT1_4165: anthranilate synthase component I [K01657; EC 4.1.3.27]
- MT1_4163: anthranilate synthase component II [K01658; EC 4.1.3.27]
- MT1_1849: phospho-2-dehydro-3-deoxyheptonate aldolase [K01626; EC 2.5.1.54]
- MT1_2067: phospho-2-dehydro-3-deoxyheptonate aldolase [K01626; EC 2.5.1.54]
- MT1_2992: phospho-2-dehydro-3-deoxyheptonate aldolase [K01626; EC 2.5.1.54]
- MT1_3867: two-component sensor [K07645; EC 2.7.13.3]
- MT1_4067: signal transduction histidine kinase [K07645; EC 2.7.13.3]
- MT1_4329: two-component sensor [K07645; EC 2.7.13.3]
- MT1_3866: two component transcriptional regulator [K07666]
- MT1_4066: two component transcriptional regulator [K07666]
- MT1_4330: two component transcriptional regulator [K07666]
- MT1_2394: KDP operon transcriptional regulatory proteinkdpE [K07667]
- MT1_0848: ABC transporter substrate-binding protein [K02055]
- MT1_4172: ABC transporter substrate-binding protein [K02055]
- MT1_0845: ABC transporter permease [K02053]
- MT1_4170: polyamine ABC transporter permease [K02053]
- MT1_0846: ABC transporter permease [K02054]
- MT1_4171: polyamine ABC transporter permease [K02054]
- MT1_0844: ABC transporter ATP-binding protein [K02052]
- MT1_4173: spermidine/putrescine ABC transporter ATP-binding protein [K02052]
- MT1_1002: branched chain amino-acid ABC transporter substrate-binding protein [K01999]
- MT1_1455: branched-chain amino acid transport protein BraC [K01999]
- MT1_2263: ABC transporter substrate-binding protein [K01999]
- MT1_2396: amino acid ABC transporter substrate-binding protein [K01999]
- MT1_3530: branched chain amino-acid ABC transporter substrate-binding protein [K01999]
- MT1_0998: ABC transporter permease [K01997]
- MT1_1454: branched-chain amino acid transport protein BraD [K01997]
- MT1_2264: branched-chain amino acid ABC transporter permease [K01997]
- MT1_0999: ABC transporter permease [K01998]
- MT1_1453: leucine/isoleucine/valine transporter permeasesubunit [K01998]
- MT1_2265: possible ABC transporter permease [K01998]
- MT1_1000: branched chain amino acid ABC transporter ATP-binding protein [K01995]
- MT1_1452: leucine/isoleucine/valine transporterATP-binding subunit [K01995]
- MT1_2261: putative ABC transporter [K01995]
- MT1_1001: HAAT family ABC transporter ATP-binding protein [K01996]
- MT1_1451: high-affinity amino acid ABC transporter ATP-binding protein [K01996]
- MT1_2262: putative ABC transporter [K01996]
- MT1_2305: Zn-dependent hydrolase [K13075; EC 3.1.1.81]
- MT1_1488: long-chain-fatty-acid--CoA ligase [K01897; EC 6.2.1.3]
- MT1_1489: long-chain-fatty-acid--CoA ligase [K01897; EC 6.2.1.3]
- MT1_4160: DNA-binding transcriptional dual regulator Crp [K10914]
- MT1_0183: transcriptional regulator np20 [K09823]
- MT1_1061: GTP cyclohydrolase II [K01497; EC 3.5.4.25]
- MT1_1051: riboflavin biosynthesis protein RibD [K11752; EC 3.5.4.26, 1.1.1.193]
- MT1_1211: hypothetical protein [K09936]
- MT1_0779: NodT family outer membrane efflux lipoprotein [K18139]
- MT1_1643: RND-family efflux transporter [K18139]
- MT1_2505: outer membrane lipoprotein [K18139]
- MT1_3463: type I secretion outer membrane protein [K18139]
- MT1_0299: preprotein translocase subunit YidC [K03217]
- MT1_4141: preprotein translocase subunit SecE [K03073]
- MT1_3693: preprotein translocase subunit SecG [K03075]
- MT1_4108: preprotein translocase subunit SecY [K03076]
- MT1_1552: preprotein translocase subunit YajC [K03210]
- MT1_1396: protein translocase subunit SecA [K03070; EC 7.4.2.8]
- MT1_0727: signal recognition particle-docking proteinFtsY [K03110]
- MT1_0631: preprotein translocase subunit SecB [K03071]
- MT1_3556: signal recognition particle protein [K03106; EC 3.6.5.4]
